Reactions with no subsystem in Saccharomyces cerevisiae S288C (part 3 of 5)
Subsystem of yeast5_AC (Don86/mlardelli-zfin), a genome-scale metabolic model of Saccharomyces cerevisiae S288C. It holds 1348 reactions and 679 genes.

- 2 acetyl-CoA -> acetoacetyl-CoA + CoA in the c_11. acetyl-CoA C-acetyltransferase, encoded by ERG10.
- acetoacetyl-CoA + acetyl-CoA + H2O -> 3-hydroxy-3-methylglutaryl-CoA + CoA + H+ in the c_11. hydroxymethylglutaryl CoA synthase, encoded by ERG13.
- acetyl-CoA + ATP + bicarbonate -> ADP + H+ + malonyl-CoA + phosphate in the c_11. acetyl-Coa carboxylase, encoded by HFA1.
- malonyl-CoA + acyl-carrier protein -> carboxyacetyl-ACP + CoA in the c_11. malonyl-CoA-ACP transacylase, encoded by (ETR1)_AND_(CEM1)_AND_(HTD2)_AND_(OAR1)_AND_(ACP1)_AND_(MCT1).
- carboxyacetyl-ACP + 3 H+ + 2 NADPH + octanoyl-ACP -> CO2 + decanoyl-ACP + H2O + 2 NADP(+) + acyl-carrier protein in the c_11. fatty-acyl-ACP synthase (n-C10:0ACP), encoded by (ETR1)_AND_(CEM1)_AND_(HTD2)_AND_(OAR1)_AND_(ACP1)_AND_(MCT1).
- carboxyacetyl-ACP + decanoyl-ACP + 3 H+ + 2 NADPH -> CO2 + H2O + lauroyl-ACP + 2 NADP(+) + acyl-carrier protein in the c_11. fatty-acyl-ACP synthase (n-C12:0ACP), encoded by (ETR1)_AND_(CEM1)_AND_(HTD2)_AND_(OAR1)_AND_(ACP1)_AND_(MCT1).
- carboxyacetyl-ACP + 3 H+ + lauroyl-ACP + 2 NADPH -> CO2 + H2O + myristoyl-ACP + 2 NADP(+) + acyl-carrier protein in the c_11. fatty-acyl-ACP synthase (n-C14:0ACP), encoded by (ETR1)_AND_(CEM1)_AND_(HTD2)_AND_(OAR1)_AND_(ACP1)_AND_(MCT1).
- carboxyacetyl-ACP + 3 H+ + myristoyl-ACP + 2 NADPH -> CO2 + H2O + 2 NADP(+) + palmitoyl-ACP + acyl-carrier protein in the c_11. fatty-acyl-ACP synthase (n-C16:0ACP), encoded by (ETR1)_AND_(CEM1)_AND_(HTD2)_AND_(OAR1)_AND_(ACP1)_AND_(MCT1).
- carboxyacetyl-ACP + 3 H+ + 2 NADPH + palmitoyl-ACP -> CO2 + H2O + 2 NADP(+) + stearoyl-ACP + acyl-carrier protein in the c_11. fatty-acyl-ACP synthase (n-C18:0ACP), encoded by (ETR1)_AND_(CEM1)_AND_(HTD2)_AND_(OAR1)_AND_(ACP1)_AND_(MCT1).
- carboxyacetyl-ACP + 4 H+ + 3 NADPH + oxygen + palmitoyl-ACP -> CO2 + cis-vaccenoyl-ACP + 3 H2O + 3 NADP(+) + acyl-carrier protein in the c_11. fatty-acyl-ACP synthase (n-C18:1ACP), encoded by (ETR1)_AND_(CEM1)_AND_(HTD2)_AND_(OAR1)_AND_(ACP1)_AND_(MCT1).
- carboxyacetyl-ACP + 5 H+ + 4 NADPH + 2 oxygen + palmitoyl-ACP -> CO2 + 5 H2O + 4 NADP(+) + octadec-9-ynoyl-ACP + acyl-carrier protein in the c_11. fatty-acyl-ACP synthase (n-C18:2ACP), encoded by (ETR1)_AND_(CEM1)_AND_(HTD2)_AND_(OAR1)_AND_(ACP1)_AND_(MCT1).
- carboxyacetyl-ACP + 4 H+ + myristoyl-ACP + 3 NADPH + oxygen -> CO2 + cis-palmitoleoyl-ACP + 3 H2O + 3 NADP(+) + acyl-carrier protein in the c_11. fatty-acyl-ACP synthase (n-C16:1ACP), encoded by (ETR1)_AND_(CEM1)_AND_(HTD2)_AND_(OAR1)_AND_(ACP1)_AND_(MCT1).
- carboxyacetyl-ACP + 4 H+ + lauroyl-ACP + 3 NADPH + oxygen -> (Z)-tetradec-7-enoyl-ACP + CO2 + 3 H2O + 3 NADP(+) + acyl-carrier protein in the c_11. fatty-acyl-ACP synthase (n-C14:1ACP), encoded by (ETR1)_AND_(CEM1)_AND_(HTD2)_AND_(OAR1)_AND_(ACP1)_AND_(MCT1).
- acetyl-CoA + H2O -> acetate + CoA + H+ in the c_11. acetyl-CoA hydrolase, encoded by ACH1.
- (R)-carnitine + acetyl-CoA -> CoA + O-acetylcarnitine in the c_11. carnitine O-aceyltransferase, encoded by CAT2.
- acetyl-CoA + H2O + oxaloacetate -> citrate + CoA + H+ in the c_11. citrate synthase, encoded by (CIT1)_OR_(CIT3).
- citrate -> cis-aconitate + H2O in the c_11. citrate to cis-aconitate(3-), encoded by (ACO2)_OR_(ACO1).
- cis-aconitate + H2O -> isocitrate in the c_11. cis-aconitate(3-) to isocitrate, encoded by (ACO2)_OR_(ACO1).
- isocitrate + NAD -> 2-oxoglutarate + CO2 + NADH in the c_11. isocitrate dehydrogenase (NAD+), encoded by (IDH1)_AND_(IDH2).
- cis-aconitate <-> trans-aconitate in the c_11. spontaneous cis-aconitate(3-) to trans-aconitate, no gene assigned.
- (S)-malate + NAD -> CO2 + NADH + pyruvate in the c_11. malic enzyme (NAD), encoded by MAE1.
- FADH2 + fumarate -> FAD + succinate in the c_11. fumarate reductase, encoded by (OSM1)_OR_((SDH4)_AND_(SDH9)_AND_(SDH3)_AND_(SDH2))_OR_((SDH4)_AND_(SDH3)_AND_(SDH1)_AND_(SDH2)).
- FMNH2 + fumarate -> FMN + succinate in the c_11. fumarate reductase FMN, encoded by OSM1.
- ATP + FMN + H+ -> diphosphate + FAD in the c_11. FMN adenylyltransferase, no gene assigned.
- H+ + L-glycine + lipoylprotein -> CO2 + S(8)-aminomethyldihydrolipoylprotein in the c_11. glycine-cleavage complex (lipoylprotein), encoded by (GCV3)_AND_(GCV1)_AND_(LPD1)_AND_(GCV2).
- H+ + S(8)-aminomethyldihydrolipoylprotein + THF -> 5,10-methylenetetrahydrofolate + ammonium + dihydrolipoylprotein in the c_11. glycine-cleavage complex (lipoylprotein), encoded by (GCV3)_AND_(GCV1)_AND_(LPD1)_AND_(GCV2).
- dihydrolipoylprotein + NAD -> H+ + lipoylprotein + NADH in the c_11. glycine-cleavage complex (lipoylprotein), encoded by (GCV3)_AND_(GCV1)_AND_(LPD1)_AND_(GCV2).
- ATP + L-tyrosine + tRNA(Tyr), mitchondrial -> AMP + diphosphate + Tyr-tRNA(Tyr) in the c_11. tyrosyl-tRNA synthetase, encoded by MSY1.
- ATP + L-leucine + tRNA(Leu), mitchondrial <-> AMP + diphosphate + Leu-tRNA(Leu) in the c_11. leucyl-tRNA synthetase, encoded by NAM2. Closed in the default model.
- 3',5'-cyclic dAMP + H2O -> dAMP + H+ in the c_03. 3',5'-cyclic-nucleotide phosphodiesterase, encoded by PDE2.
- dAMP + H2O -> 2'-deoxyadenosine + phosphate in the c_03. 5'-nucleotidase (dAMP), no gene assigned.
- 2'-deoxyadenosine + H+ + H2O -> 2'-deoxyinosine + ammonium in the c_03. deoxyadenosine deaminase, encoded by AAH1.
- 3',5'-cyclic IMP + H2O -> H+ + IMP in the c_03. 3',5'-cyclic-nucleotide phosphodiesterase, encoded by PDE2.
- 3',5'-cyclic GMP + H2O -> GMP + H+ in the c_03. 3',5'-cyclic-nucleotide phosphodiesterase, encoded by PDE2.
- 3',5'-cyclic CMP + H2O -> CMP + H+ in the c_03. 3',5'-cyclic-nucleotide phosphodiesterase, encoded by PDE2.
- 3-hexaprenyl-4-hydroxybenzoic acid + 0.5 oxygen -> 3-hexaprenyl-4,5-dihydroxybenzoic acid in the c_03. 3-hexaprenyl-4,5-dihydroxybenzoate hydroxylase, no gene assigned.
- 3-oxodecanoyl-CoA + H+ + NADH <-> (S)-3-hydroxydecanoyl-CoA + NAD in the c_15. 3-hydroxyacyl-CoA dehydrogenase (3-oxodecanoyl-CoA), encoded by FOX2.
- (S)-3-hydroxydecanoyl-CoA <-> H2O + trans-dec-2-enoyl-CoA in the c_15. 3-hydroxyacyl-CoA dehydratase (3-hydroxydecanoyl-CoA), encoded by FOX2.
- 3-oxolauroyl-CoA + H+ + NADH <-> (S)-3-hydroxylauroyl-CoA + NAD in the c_15. 3-hydroxyacyl-CoA dehydrogenase (3-oxodecanoyl-CoA), encoded by FOX2.
- (S)-3-hydroxylauroyl-CoA <-> H2O + trans-dodec-2-enoyl-CoA in the c_15. 3-hydroxyacyl-CoA dehydratase (3-hydroxydodecanoyl-CoA), encoded by FOX2.
- 3-oxopalmitoyl-CoA + H+ + NADH <-> (S)-3-hydroxypalmitoyl-CoA + NAD in the c_15. 3-hydroxyacyl-CoA dehydrogenase (3-oxohexadecanoyl-CoA), encoded by FOX2.
- (S)-3-hydroxypalmitoyl-CoA <-> H2O + hexadec-2-enoyl-CoA in the c_15. 3-hydroxyacyl-CoA dehydratase (3-hydroxyhexadecanoyl-CoA), encoded by FOX2.
- 7 CoA + 7 H2O + hexadec-2-enoyl-CoA + 7 NAD + NADPH + 7 oxygen -> 8 acetyl-CoA + 6 H+ + 7 hydrogen peroxide + 7 NADH + NADP(+) in the c_15. fatty acid oxidation, encoded by ((POX1)_AND_(POT1)_AND_(FOX2)_AND_(ECI1)_AND_(SPS19))_OR_((POX1)_AND_(POT1)_AND_(FOX2)_AND_(ECI1)_AND_(SPS19)_AND_(DCI1))_OR_((POX1)_AND_(POT1)_AND_(FOX2)_AND_(SPS19)_AND_(DCI1)).
- (R)-carnitine + acetyl-CoA -> CoA + O-acetylcarnitine in the c_15. carnitine O-acetyltransferase, encoded by CAT2.
- acetyl-CoA + H2O + oxaloacetate -> citrate + CoA + H+ in the c_15. citrate synthase, peroxisomal, encoded by CIT2.
- acetyl-CoA + glyoxylate + H2O -> (S)-malate + CoA + H+ in the c_15. malate synthase, encoded by MLS1.
- (S)-malate + NAD -> H+ + NADH + oxaloacetate in the c_15. malate dehydrogenase, peroxisomal, encoded by MDH3.
- 2-oxoglutarate + L-aspartate <-> L-glutamate + oxaloacetate in the c_15. aspartate transaminase, encoded by AAT2.
- 3-(4-hydroxyphenyl)pyruvate + L-glutamate -> 2-oxoglutarate + L-tyrosine in the c_15. tyrosine transaminase, encoded by AAT2.
- 2-oxoglutarate + erythro-4-hydroxy-L-glutamic acid -> 4-hydroxy-2-oxoglutarate + L-glutamate in the c_15. L-erythro-4-hydroxyglutamate:2-oxoglutarate aminotransferase, encoded by AAT2.
- isocitrate + NADP(+) -> 2-oxoglutarate + CO2 + NADPH in the c_15. isocitrate dehydrogenase (NADP+), peroxisomal, encoded by IDP3.
- 7 CoA + 7 H2O + hexadec-2-enoyl-CoA + 7 NAD + 6 oxygen -> 8 acetyl-CoA + 7 H+ + 6 hydrogen peroxide + 7 NADH in the c_15. fatty acid oxidation, encoded by ((POX1)_AND_(POT1)_AND_(FOX2)_AND_(ECI1))_OR_((POX1)_AND_(POT1)_AND_(FOX2)_AND_(DCI1)).
- ATP + CoA + palmitoleate <-> AMP + diphosphate + hexadec-2-enoyl-CoA in the c_15. fatty-acid--CoA ligase (hexadecenoate), encoded by FAA2.
- 3-oxooctadecanoyl-CoA + H+ + NADH <-> 3-hydroxyoctadecanoyl-CoA + NAD in the c_15. 3-hydroxyacyl-CoA dehydrogenase (3-oxooctadecanoyl-CoA), encoded by FOX2.
- 3-hydroxyoctadecanoyl-CoA <-> H2O + trans-octadec-2-enoyl-CoA in the c_15. 3-hydroxyacyl-CoA dehydratase (3-hydroxyoctadecanoyl-CoA), encoded by FOX2.
- (2R,3S)-3-isopropylmalate <-> 2-isopropylmaleic acid + H2O in the c_03. 3-isopropylmalate dehydratase, encoded by LEU1.
- 4-(phosphonooxy)-L-threonine + H2O -> 4-hydroxy-L-threonine + phosphate in the c_03. 4-hydroxy-L-threonine synthase, encoded by THR4.
- 4-diphospho-1D-myo-inositol pentakisphosphate + H2O <-> 2 H+ + myo-inositol hexakisphosphate + phosphate in the c_03. 4PP-IP5 depyrophosphorylation to IP6, encoded by (VIP1)_OR_(DDP1).
- ATP + H+ + myo-inositol hexakisphosphate -> 5-diphospho-1D-myo-inositol pentakisphosphate + ADP in the c_03. 5-diphosphoinositol-1,2,3,4,6-pentakisphosphate synthase, encoded by KCS1.
- 5-diphospho-1D-myo-inositol pentakisphosphate + H2O -> 2 H+ + myo-inositol hexakisphosphate + phosphate in the c_03. 5-diphosphoinositol-1,2,3,4,6-pentakisphosphate diphosphohydrolase, encoded by DDP1.
- 6-diphospho-1D-myo-inositol pentakisphosphate + H2O <-> 2 H+ + myo-inositol hexakisphosphate + phosphate in the c_03. 6PP-IP5 depyrophosphorylation to IP6, encoded by (VIP1)_OR_(DDP1).
- 5-diphospho-1D-myo-inositol pentakisphosphate + 2 H+ + phosphate <-> 4,5-bis(diphospho)-1D-myo-inositol tetrakisphosphate + H2O in the c_03. 5PP-IP5 pyrophosphorylation to 4,5-PP2-IP4, encoded by VIP1.
- 5-diphospho-1D-myo-inositol pentakisphosphate + 2 H+ + phosphate <-> 5,6-bis(diphospho)-1D-myo-inositol tetrakisphosphate + H2O in the c_03. 5PP-IP5 pyrophosphorylation to 5,6-PP2-IP4, encoded by VIP1.
- 5,6-bis(diphospho)-1D-myo-inositol tetrakisphosphate + 3 H2O -> 6 H+ + myo-inositol 1,3,4,5,6-pentakisphosphate + 3 phosphate in the c_03. diphosphoinositol-1,3,4,6-tetrakisphosphate diphosphohydrolase, encoded by DDP1.
- ATP + 5 H+ + myo-inositol 1,3,4,5,6-pentakisphosphate + 2 phosphate -> 5,6-bis(diphospho)-1D-myo-inositol tetrakisphosphate + ADP + 2 H2O in the c_03. diphosphoinositol-1,3,4,6-tetrakisphosphate synthase, encoded by KCS1.
- 4-diphospho-1D-myo-inositol pentakisphosphate + ATP + 2 H+ -> 4,5-bis(diphospho)-1D-myo-inositol tetrakisphosphate + ADP + H2O in the c_03. 4PP-IP5 pyrophosphorylation to 4,5-PP2-IP4, encoded by KCS1.
- CMP + H2O -> cytidine + phosphate in the c_03. 5'-nucleotidase (CMP), encoded by SDT1.
- cytidine + H+ + H2O -> ammonium + uridine in the c_03. cytidine deaminase, encoded by CDD1.
- cytidine + GTP -> CMP + GDP + H+ in the c_03. cytidine kinase (GTP), encoded by URK1.
- 5-formyltetrahydrofolic acid + ATP -> 5,10-methenyl-THF + ADP + phosphate in the c_03. 5-formethyltetrahydrofolate cyclo-ligase, encoded by FAU1.
- 6-diphospho-1D-myo-inositol pentakisphosphate + ATP + 2 H+ -> 5,6-bis(diphospho)-1D-myo-inositol tetrakisphosphate + ADP + H2O in the c_03. 6PP-IP5 pyrophosphorylation to 5,6-PP2-IP4, encoded by KCS1.
- 3-oxooctadecanoyl-CoA + CoA -> acetyl-CoA + palmitoyl-CoA in the c_15. acetyl-CoA acyltransferase (hexadecanoyl-CoA), encoded by POT1.
- oxygen + palmitoyl-CoA -> hexadec-2-enoyl-CoA + hydrogen peroxide in the c_15. acyl-CoA oxidase (hexadecanoyl-CoA), encoded by POX1.
- H2O + palmitoyl-CoA -> CoA + H+ + palmitate in the c_15. peroxisomal acyl-CoA thioesterase, encoded by TES1.
- ATP + CoA + palmitate -> AMP + diphosphate + palmitoyl-CoA in the c_15. fatty-acid--CoA ligase (hexadecanoate), encoded by FAA2.
- 3-oxopalmitoyl-CoA + CoA -> acetyl-CoA + myristoyl-CoA in the c_15. acetyl-CoA acyltransferase (tetradecanoyl-CoA), encoded by POT1.
- myristoyl-CoA + oxygen -> hydrogen peroxide + trans-tetradec-2-enoyl-CoA in the c_15. acyl-CoA oxidase (tetradecanoyl-CoA), encoded by POX1.
- H2O + trans-tetradec-2-enoyl-CoA -> (S)-3-hydroxytetradecanoyl-CoA in the c_15. 3-hydroxyacyl-CoA dehydratase (3-hydroxytetradecanoyl-CoA), encoded by FOX2.
- (S)-3-hydroxytetradecanoyl-CoA + NAD -> 3-oxotetradecanoyl-CoA + H+ + NADH in the c_15. 3-hydroxyacyl-CoA dehydrogenase (3-oxotetradecanoyl-CoA), encoded by FOX2.
- 3-oxotetradecanoyl-CoA + CoA -> acetyl-CoA + lauroyl-CoA in the c_15. acetyl-CoA C-acetyltransferase (dodecanoyl), encoded by POT1.
- lauroyl-CoA + oxygen -> hydrogen peroxide + trans-dodec-2-enoyl-CoA in the c_15. acyl-CoA oxidase (dodecanoyl-CoA), encoded by POX1.
- ATP + CoA + laurate <-> AMP + diphosphate + lauroyl-CoA in the c_15. fatty-acid--CoA ligase (dodecanoate), encoded by FAA2.
- H2O + lauroyl-CoA -> CoA + H+ + laurate in the c_15. peroxisomal acyl-CoA thioesterase, encoded by TES1.
- H2O + myristoyl-CoA -> CoA + H+ + myristate in the c_15. peroxisomal acyl-CoA thioesterase, encoded by TES1.
- ATP + CoA + myristate -> AMP + diphosphate + myristoyl-CoA in the c_15. fatty-acid--CoA ligase (tetradecanoate), encoded by FAA2.
- 3-oxodecanoyl-CoA + CoA -> acetyl-CoA + octanoyl-CoA in the c_15. acetyl-CoA C-acetyltransferase (octanoyl-CoA), encoded by POT1.
- 3 CoA + 3 H2O + 3 NAD + octanoyl-CoA + 3 oxygen -> 4 acetyl-CoA + 3 H+ + 3 hydrogen peroxide + 3 NADH in the c_15. fatty acid oxidation (octanoyl-CoA), encoded by (POX1)_AND_(POT1)_AND_(FOX2).
- H2O + octanoyl-CoA -> CoA + H+ + octanoate in the c_15. peroxisomal acyl-CoA thioesterase, encoded by TES1.
- ATP + CoA + octanoate -> AMP + diphosphate + octanoyl-CoA in the c_15. fatty-acid--CoA ligase (octanoate), encoded by FAA2.
- 3-oxolauroyl-CoA + CoA -> acetyl-CoA + decanoyl-CoA in the c_15. acetyl-CoA C-acyltransferase (decanoyl-CoA), encoded by POT1.
- decanoyl-CoA + oxygen -> hydrogen peroxide + trans-dec-2-enoyl-CoA in the c_15. acyl-CoA oxidase (decanoyl-CoA), encoded by POX1.
- ATP + CoA + decanoate <-> AMP + decanoyl-CoA + diphosphate in the c_15. fatty-acid--CoA ligase (decanoate), encoded by FAA2.
- decanoyl-CoA + H2O -> CoA + decanoate + H+ in the c_15. peroxisomal acyl-CoA thioesterase, encoded by TES1.
- acetate + ATP + CoA -> acetyl-CoA + AMP + diphosphate in the c_13. acetyl-CoA synthetase nuclear, encoded by ACS2.
- 2-oxoglutarate + acetyl-CoA + H2O -> CoA + H+ + homocitrate in the c_13. homocitrate synthase, encoded by (LYS21)_OR_(LYS20).
- FMN + H2O -> phosphate + riboflavin in the c_06. acid phosphatase (secreted), encoded by (PHO11)_OR_(PHO5).
- CoA + H2O -> adenosine 3',5'-bismonophosphate + 2 H+ + pantetheine 4'-phosphate in the c_11. acyl carrier protein synthase, encoded by PPT2.
- ATP + H+ + pantetheine 4'-phosphate -> 3'-dephospho-CoA + diphosphate in the c_11. panthetheine-phosphate adenylyltransferase, no gene assigned.
- 3'-dephospho-CoA + ATP -> ADP + CoA + H+ in the c_11. dephospho-CoA kinase, encoded by CAB5.
- episterol + oleoyl-CoA -> CoA + episteryl oleate in the c_04. acyl-CoA:sterol acyltransferase, encoded by ARE1.
- fecosterol + oleoyl-CoA -> CoA + fecosteryl oleate in the c_04. acyl-CoA:sterol acyltransferase, encoded by ARE1.
- fecosteryl oleate -> fecosterol ester in the c_04. isa fecosterol ester, no gene assigned.
- lanosterol + oleoyl-CoA -> CoA + lanosteryl oleate in the c_04. acyl-CoA:sterol acyltransferase, encoded by ARE1.
- oleoyl-CoA + zymosterol -> CoA + zymosteryl oleate in the c_04. acyl-CoA:sterol acyltransferase, encoded by ARE1.
- zymosteryl oleate -> zymosterol ester in the c_04. isa zymosterol ester, no gene assigned.
- episterol + palmitoleoyl-CoA -> CoA + episteryl palmitoleate in the c_04. acyl-CoA:sterol acyltransferase, encoded by ARE1.
- fecosterol + palmitoleoyl-CoA -> CoA + fecosteryl palmitoleate in the c_04. acyl-CoA:sterol acyltransferase, encoded by ARE1.
- fecosteryl palmitoleate -> 0.957 fecosterol ester in the c_04. isa fecosterol ester, no gene assigned.
- lanosterol + palmitoleoyl-CoA -> CoA + lanosteryl palmitoleate in the c_04. acyl-CoA:sterol acyltransferase, encoded by ARE1.
- palmitoleoyl-CoA + zymosterol -> CoA + zymosteryl palmitoleate in the c_04. acyl-CoA:sterol acyltransferase, encoded by ARE1.
- zymosteryl palmitoleate -> 0.956 zymosterol ester in the c_04. isa zymosterol ester, no gene assigned.
- AMP + H+ + H2O -> ammonium + IMP in the c_03. adenosine monophosphate deaminase, encoded by AMD1.
- ATP -> 3',5'-cyclic AMP + diphosphate in the c_03. adenylate cyclase, encoded by CYR1.
- 3',5'-cyclic AMP + H2O -> AMP + H+ in the c_03. 3',5'-cyclic-nucleotide phosphodiesterase, encoded by (PDE1)_OR_(PDE2).
- AMP + ATP -> 2 ADP in the c_03. adenylate kinase, encoded by ADK1.
- AMP + ATP -> 2 ADP in the c_11. adenylate kinase, encoded by ADK2.
- AMP + GTP <-> ADP + GDP in the c_11. adenylate kinase (GTP), encoded by ADK2.
- 2',3'-cyclic AMP + H+ + H2O -> adenosine 2'-phosphate in the c_03. ADP-ribose 2,3-cyclic phosphodiesterase, encoded by CPD1.
- acetaldehyde + H+ + NADH <-> ethanol + NAD in the c_11. mitochondrial alcohol dehydrogenase, encoded by ADH3.
- 2-methylbutanal + H+ + NADH -> 2-methylbutanol + NAD in the c_11. aldehyde dehydrogenase (2-methylbutanol, NAD), encoded by ADH3.
- H+ + NADH + phenylacetaldehyde -> 2-phenylethanol + NAD in the c_11. aldehyde dehydrogenase (2-phenylethanol, NAD), encoded by ADH3.
- acetaldehyde + H2O + NAD -> acetate + 2 H+ + NADH in the c_11. aldehyde dehydrogenase (acetylaldehyde, NAD), encoded by ALD4.
- H2O + indol-3-ylacetaldehyde + NAD -> 2 H+ + indole-3-acetate + NADH in the c_11. aldehyde dehydrogenase (indole-3-acetaldehyde, NAD), encoded by ALD4.
- 3-methylbutanal + H+ + NADH -> isoamylol + NAD in the c_11. aldehyde dehydrogenase (isoamyl alcohol, NAD), encoded by ADH3.
- H+ + isobutyraldehyde + NADH -> isobutanol + NAD in the c_11. aldehyde dehydrogenase (isobutyl alcohol, NAD), encoded by ADH3.
- H+ + indol-3-ylacetaldehyde + NADH -> NAD + tryptophol in the c_11. aldehyde dehydrogenase (tryptophol, NAD), encoded by ADH3.
- allantoin + H2O <-> allantoate + H+ in the c_03. allantoinase, reaction, encoded by DAL1.
- beta-D-mannosyldiacetylchitobiosyldiphosphodolichol [Golgi] + GDP-alpha-D-mannose [Golgi] -> alpha-D-mannosyl-beta-D-mannosyldiacetylchitobiosyldiphosphodolichol [Golgi] + GDP [Golgi] + H+ [Golgi] in the c_07. alpha 1,2-mannosyltransferase, encoded by (KTR3)_OR_(KTR4)_OR_(KRE2)_OR_(YUR1)_OR_(KTR2)_OR_(KTR5)_OR_(KTR1)_OR_(KTR6).
- 1-phosphatidyl-1D-myo-inositol [Golgi] + ATP [Golgi] + H+ [Golgi] -> 1-phosphatidyl-1D-myo-inositol 4-phosphate [Golgi] + ADP [Golgi] in the c_07. phosphatidylinositol 4-kinase, encoded by PIK1.
- H2O + trehalose -> 2 D-glucose in the c_17. alpha,alpha-trehalase, encoded by ATH1.
- H2O + maltose -> 2 D-glucose in the c_03. alpha-glucosidase, encoded by (MAL32)_OR_(IMA1)_OR_(MAL12).
- D-glucose + H+ + NADPH -> D-glucitol + NADP(+) in the c_03. D-sorbitol reductase, encoded by GRE3.
- D-glucitol + NAD -> D-fructose + H+ + NADH in the c_03. D-sorbitol dehydrogenase (D-fructose producing), encoded by SOR1.
- ATP + D-fructose -> ADP + D-fructose 6-phosphate + H+ in the c_03. hexokinase (D-fructose:ATP), encoded by (HXK1)_OR_(HXK2).
- ATP + D-glucose -> ADP + D-glucose 6-phosphate + H+ in the c_03. hexokinase (D-glucose:ATP), encoded by (GLK1)_OR_(HXK1)_OR_(HXK2).
- D-glucose 6-phosphate + UDP-D-glucose -> alpha,alpha-trehalose 6-phosphate + H+ + UDP in the c_03. alpha,alpha-trehalose-phosphate synthase (UDP-forming), encoded by (TPS1)_AND_(TPS2)_AND_((TSL1)_OR_(TPS3)).
- alpha,alpha-trehalose 6-phosphate + H2O -> phosphate + trehalose in the c_03. trehalose-phosphatase, encoded by (TPS1)_AND_(TPS2)_AND_((TSL1)_OR_(TPS3)).
- H2O + trehalose -> 2 D-glucose in the c_03. alpha,alpha-trehalase, encoded by (NTH1)_OR_(NTH2).
- D-glucose 6-phosphate -> 1D-myo-inositol 1-phosphate in the c_03. myo-inositol-1-phosphate synthase, encoded by INO1.
- 1D-myo-inositol 1-phosphate + H2O -> myo-inositol + phosphate in the c_03. myo-inositol 1-phosphatase, encoded by (INM2)_OR_(INM1).
- D-glucose 6-phosphate <-> D-glucose 1-phosphate in the c_03. phosphoglucomutase, encoded by (PGM1)_OR_(PGM2)_OR_(PRM15).
- alpha-D-galactose 1-phosphate + UDP-D-glucose <-> D-glucose 1-phosphate + UDP-D-galactose in the c_03. UDPglucose--hexose-1-phosphate uridylyltransferase, encoded by GAL7.
- D-glucose 1-phosphate + H+ + UTP <-> diphosphate + UDP-D-glucose in the c_03. UTP-glucose-1-phosphate uridylyltransferase, encoded by UGP1.
- H2O + UDP-D-glucose -> glycogen + H+ + UDP in the c_03. glycogen (starch) synthase, encoded by ((GSY1)_AND_(GLG2))_OR_((GSY1)_AND_(GLG1))_OR_((GLG2)_AND_(GSY2))_OR_((GLG1)_AND_(GSY2)).
- glycogen + H2O -> D-glucose in the c_03. glucan 1,4-alpha-glucosidase, encoded by GDB1.
- glycogen + phosphate -> D-glucose 1-phosphate in the c_03. glycogen phosphorylase, encoded by GPH1.
- ergosterol + UDP-D-glucose -> ergosterol 3-beta-D-glucoside + H+ + UDP in the c_03. UDP-glucose:ergosterol glucosyltransferase, encoded by ATG26.
- UDP-D-glucose <-> UDP-D-galactose in the c_03. UDPglucose 4-epimerase, encoded by GAL10.
- 4-guanidinobutanamide + H2O -> 4-guanidinobutanoic acid + ammonium in the c_03. amidase, encoded by HER2.
- 4-aminobutanal + H2O + NAD -> gamma-aminobutyrate + 2 H+ + NADH in the c_11. Aminobutyraldehyde dehydrogenase, encoded by (ALD5)_OR_(ALD4).
- gamma-aminobutyrate -> 0.154 fatty acid in the c_11. isa fatty acid, no gene assigned.
- H+ + L-arabinose + NADPH -> L-arabinitol + NADP(+) in the c_03. arabinose reductase, encoded by GRE3.
- ATP + L-arginine + tRNA(Arg), mitchondrial -> AMP + Arg-tRNA(Arg) + diphosphate in the c_11. arginyl-tRNA synthetase, encoded by MSR1.
- ATP + L-asparagine + tRNA(Asn), mitchondrial -> AMP + Asn-tRNA(Asn) + diphosphate in the c_11. asparaginyl-tRNA synthetase, miotchondrial, encoded by SLM5.
- ATP + L-aspartate + tRNA(Asp), mitchondrial -> AMP + Asp-tRNA(Asp) + diphosphate in the c_11. Aspartyl-tRNA synthetase, encoded by MSD1.
- ADP + ATP + H+ -> P(1),P(4)-bis(5'-adenosyl) tetraphosphate + phosphate in the c_03. ATP adenylyltransferase, encoded by APA2.
- H2O + P(1),P(4)-bis(5'-adenosyl) tetraphosphate <-> 2 ADP + 2 H+ in the c_03. Ap4A hydrolase, encoded by HNT2.
- ADP + GTP + H+ -> P1-(5'-adenosyl),P4-(5'-guanosyl) tetraphosphate + phosphate in the c_03. ATP adenylyltransferase, encoded by APA1.
- GDP + GTP + H+ -> P(1),P(4)-bis(5'-guanosyl) tetraphosphate + phosphate in the c_03. ATP adenylyltransferase, encoded by APA1.
- ergosta-5,7,22,24(28)-tetraen-3beta-ol + H+ + NADPH -> ergosterol + NADP(+) in the c_04. C-s24 sterol reductase, encoded by ERG4.
- ergosterol + oleoyl-CoA <-> CoA + ergosteryl oleate in the c_04. acyl-CoA:sterol acyltransferase, encoded by (ARE1)_OR_(ARE2).
- ergosteryl oleate -> ergosterol ester in the c_04. isa ergosterol ester, no gene assigned.
- ergosterol + palmitoleoyl-CoA <-> CoA + ergosteryl palmitoleate in the c_04. acyl-CoA:sterol acyltransferase, encoded by (ARE1)_OR_(ARE2).
- ergosteryl palmitoleate -> 0.957 ergosterol ester in the c_04. isa ergosterol ester, no gene assigned.
- 3-oxoicosanoyl-CoA + H+ + NADPH <-> 3-hydroxyicosanoyl-CoA + NADP(+) in the c_04. microsomal beta-keto-reductase, encoded by IFA38.
- 3-oxodocosanoyl-CoA + H+ + NADPH <-> 3-hydroxydocosanoyl-CoA + NADP(+) in the c_04. microsomal beta-keto-reductase, encoded by IFA38.
- 3-oxotetracosanoyl-CoA + H+ + NADPH <-> 3-hydroxytetracosanoyl-CoA + NADP(+) in the c_04. microsomal beta-keto-reductase, encoded by IFA38.
- (S)-3-hydroxyhexacosanoyl-CoA + NADP(+) -> 3-oxohexacosanoyl-CoA + H+ + NADPH in the c_04. microsomal beta-keto-reductase, encoded by IFA38.
- 3-oxohexacosanoyl-CoA -> acyl-CoA in the c_04. isa acyl-CoA, no gene assigned.
- 1-acyl-sn-glycerol 3-phosphate + acyl-CoA -> CoA + 4 H+ + phosphatidate in the c_04. 1-acyl-sn-gylcerol-3-phosphate acyltransferase, encoded by ALE1.
- CTP + H+ + phosphatidate -> CDP-diacylglycerol + diphosphate in the c_04. CDP-diacylglycerol synthase, encoded by CDS1.
- CDP-diacylglycerol + L-serine <-> CMP + 2 H+ + phosphatidyl-L-serine in the c_04. phosphatidylserine synthase, encoded by CHO1.
- acyl-CoA + dihydroxyacetone phosphate -> acylglycerone phosphate + CoA in the c_04. glycerol-3-phosphate/dihydroxyacetone phosphate acyltransferase, encoded by (SCT1)_OR_(GPT2).
- acyl-CoA + glycerol 3-phosphate -> 1-acyl-sn-glycerol 3-phosphate + CoA + 2 H+ in the c_04. glycerol-3-phosphate/dihydroxyacetone phosphate acyltransferase, encoded by (SCT1)_OR_(GPT2).
- (S)-3-hydroxypalmitoyl-CoA + NADP(+) -> 3-oxopalmitoyl-CoA + H+ + NADPH in the c_04. microsomal beta-keto-reductase, encoded by IFA38.
- 3-oxopalmitoyl-CoA -> 0.787 acyl-CoA in the c_04. isa acyl-CoA, no gene assigned.
- 3-hydroxyoctadecanoyl-CoA + NADP(+) -> 3-oxooctadecanoyl-CoA + H+ + NADPH in the c_04. microsomal beta-keto-reductase, encoded by IFA38.
- 3-oxooctadecanoyl-CoA -> 0.83 acyl-CoA in the c_04. isa acyl-CoA, no gene assigned.
- (S)-3-hydroxytetradecanoyl-CoA + NADP(+) -> 3-oxotetradecanoyl-CoA + H+ + NADPH in the c_04. microsomal beta-keto-reductase, encoded by IFA38.
- 3-oxotetradecanoyl-CoA -> 0.745 acyl-CoA in the c_04. isa acyl-CoA, no gene assigned.
- 2 hydrogen peroxide -> 2 H2O + oxygen in the c_03. catalase, encoded by CTT1.
- 2 hydrogen peroxide -> 2 H2O + oxygen in the c_15. catalase, encoded by CTA1.
- CTP + H+ + phosphatidate -> CDP-diacylglycerol + diphosphate in the c_11. CDP-diacylglycerol synthase, encoded by CDS1.
- CDP-diacylglycerol + phosphatidylglycerol -> cardiolipin + CMP in the c_11. cardiolipin synthase, encoded by CRD1.
- 3-(3-sn-phosphatidyl)-sn-glycerol 1-phosphate + CMP <-> CDP-diacylglycerol + glycerol 3-phosphate in the c_11. phosphatidylglycerolphosphate synthase, encoded by PGS1.
- CDP-diacylglycerol + myo-inositol -> 1-phosphatidyl-1D-myo-inositol + CMP + 2 H+ in the c_11. phosphatidylinositol synthase, encoded by PIS1.
- 1-phosphatidyl-1D-myo-inositol 3-phosphate + H2O <-> 1-phosphatidyl-1D-myo-inositol + 2 H+ + phosphate in the c_11. phosphatidylinositol phosphate phosphatase, encoded by SAC1.
- 1-phosphatidyl-1D-myo-inositol 4-phosphate + H2O <-> 1-phosphatidyl-1D-myo-inositol + 2 H+ + phosphate in the c_11. phosphatidylinositol phosphate phosphatase, encoded by SAC1.
- CDP-diacylglycerol + L-serine <-> CMP + 2 H+ + phosphatidyl-L-serine in the c_11. phosphatidylserine synthase, encoded by CHO1.
- phosphatidyl-L-serine -> CO2 + phosphatidylethanolamine in the c_11. phosphatidylserine decarboxylase, encoded by PSD1.
- phosphatidylethanolamine + S-adenosyl-L-methionine -> H+ + phosphatidyl-N-methylethanolamine + S-adenosyl-L-homocysteine in the c_11. phosphatidylethanolamine methyltransferase, encoded by OPI3.
- phosphatidyl-N-methylethanolamine + S-adenosyl-L-methionine -> H+ + phosphatidyl-N,N-dimethylethanolamine + S-adenosyl-L-homocysteine in the c_11. phospholipid methyltransferase, encoded by OPI3.
- phosphatidyl-N,N-dimethylethanolamine + S-adenosyl-L-methionine -> phosphatidylcholine + S-adenosyl-L-homocysteine in the c_11. phospholipid methyltransferase, encoded by OPI3.
- FAD + glycerol 3-phosphate -> dihydroxyacetone phosphate + FADH2 in the c_11. glycerol-3-phosphate dehydrogenase (fad), encoded by GUT2.
- dihydroxyacetone phosphate + H+ + NADH -> glycerol 3-phosphate + NAD in the c_11. glycerol-3-phosphate dehydrogenase (NAD), encoded by GPD2.
- H2O + phosphatidylglycerol <-> diglyceride + glycerol 3-phosphate in the c_11. phosphatidyl glycerol phospholipase C, encoded by PGC1.
- 1,2-dioleoylglycerol + CDP-choline <-> 1,2-dioleoyl-sn-glycero-3-phosphocholine + CMP in the c_04. cholinephosphotransferase, encoded by CPT1.
- 1,2-dioleoyl-sn-glycero-3-phosphocholine -> phosphatidylcholine in the c_04. isa phosphatidylcholine, no gene assigned.
- 2 H2O + phosphatidylcholine -> 2 fatty acid + H+ + sn-glycero-3-phosphocholine in the c_04. serine esterase, encoded by NTE1.
- farnesyl diphosphate + isopentenyl diphosphate -> diphosphate + geranylgeranyl diphosphate in the c_09. cis-prenyltransferase step 01, encoded by (RER2)_OR_(SRT1).
- geranylgeranyl diphosphate + isopentenyl diphosphate -> diphosphate + pentaprenyl diphosphate in the c_09. cis-prenyltransferase step 02, encoded by (RER2)_OR_(SRT1).
- isopentenyl diphosphate + pentaprenyl diphosphate -> diphosphate + hexaprenyl diphosphate in the c_09. cis-prenyltransferase step 03, encoded by (RER2)_OR_(SRT1).
- hexaprenyl diphosphate + isopentenyl diphosphate <-> diphosphate + heptaprenyl diphosphate in the c_09. cis-prenyltransferase step 04, encoded by (RER2)_OR_(SRT1).
- heptaprenyl diphosphate + isopentenyl diphosphate <-> diphosphate + octaprenyl diphosphate in the c_09. cis-prenyltransferase step 05, encoded by (RER2)_OR_(SRT1).
- isopentenyl diphosphate + octaprenyl diphosphate <-> diphosphate + nonaprenyl diphosphate in the c_09. cis-prenyltransferase step 06, encoded by (RER2)_OR_(SRT1).
- isopentenyl diphosphate + nonaprenyl diphosphate <-> decaprenyl diphosphate + diphosphate in the c_09. cis-prenyltransferase step 07, encoded by (RER2)_OR_(SRT1).
- decaprenyl diphosphate + isopentenyl diphosphate <-> diphosphate + undecaprenyl diphosphate in the c_09. cis-prenyltransferase step 08, encoded by (RER2)_OR_(SRT1).
- isopentenyl diphosphate + undecaprenyl diphosphate <-> diphosphate + dodecaprenyl diphosphate in the c_09. cis-prenyltransferase step 09, encoded by (RER2)_OR_(SRT1).
- dodecaprenyl diphosphate + isopentenyl diphosphate <-> diphosphate + tridecaprenyl diphosphate in the c_09. cis-prenyltransferase step 10, encoded by (RER2)_OR_(SRT1).
- isopentenyl diphosphate + tridecaprenyl diphosphate <-> diphosphate + tetradecaprenyl diphosphate in the c_09. cis-prenyltransferase step 11, encoded by (RER2)_OR_(SRT1).
- isopentenyl diphosphate + tetradecaprenyl diphosphate <-> diphosphate + pentadecaprenyl diphosphate in the c_09. cis-prenyltransferase step 12, encoded by (RER2)_OR_(SRT1).
- isopentenyl diphosphate + pentadecaprenyl diphosphate <-> diphosphate + hexadecaprenyl diphosphate in the c_09. cis-prenyltransferase step 13, encoded by (RER2)_OR_(SRT1).
- hexadecaprenyl diphosphate + isopentenyl diphosphate <-> diphosphate + heptadecaprenyl diphosphate in the c_09. cis-prenyltransferase step 14, encoded by (RER2)_OR_(SRT1).
- heptadecaprenyl diphosphate + isopentenyl diphosphate <-> diphosphate + octadecaprenyl diphosphate in the c_09. cis-prenyltransferase step 15, encoded by (RER2)_OR_(SRT1).
- isopentenyl diphosphate + octadecaprenyl diphosphate <-> diphosphate + nonadecaprenyl diphosphate in the c_09. cis-prenyltransferase step 16, encoded by SRT1.
- isopentenyl diphosphate + nonadecaprenyl diphosphate <-> diphosphate + icosaprenyl diphosphate in the c_09. cis-prenyltransferase step 17, encoded by SRT1.
- icosaprenyl diphosphate + isopentenyl diphosphate <-> diphosphate + henicosaprenyl diphosphate in the c_09. cis-prenyltransferase step 18, encoded by SRT1.
- henicosaprenyl diphosphate + isopentenyl diphosphate <-> diphosphate + docosaprenyl diphosphate in the c_09. cis-prenyltransferase step 19, encoded by SRT1.
- docosaprenyl diphosphate -> dolichol in the c_09. isa dolichol, no gene assigned.
- henicosaprenyl diphosphate -> 0.955 dolichol in the c_09. isa dolichol, no gene assigned.
- icosaprenyl diphosphate -> 0.909 dolichol in the c_09. isa dolichol, no gene assigned.
- nonadecaprenyl diphosphate -> 0.864 dolichol in the c_09. isa dolichol, no gene assigned.
- octadecaprenyl diphosphate -> 0.818 dolichol in the c_09. isa dolichol, no gene assigned.
- heptadecaprenyl diphosphate -> 0.773 dolichol in the c_09. isa dolichol, no gene assigned.
- hexadecaprenyl diphosphate -> 0.727 dolichol in the c_09. isa dolichol, no gene assigned.
- pentadecaprenyl diphosphate -> 0.682 dolichol in the c_09. isa dolichol, no gene assigned.
- tetradecaprenyl diphosphate -> 0.636 dolichol in the c_09. isa dolichol, no gene assigned.
- citrate -> cis-aconitate + H2O in the c_03. citrate to cis-aconitate(3-), cytoplasmic, encoded by ACO1.
- cis-aconitate <-> trans-aconitate in the c_03. spontaneous cis-aconitate(3-) to trans-aconitate, no gene assigned.
- D-arabinose + NAD -> D-arabinono-1,4-lactone + H+ + NADH in the c_03. D-arabinose 1-dehydrogenase (NAD), encoded by ARA2.
- 2-deoxy-D-ribose + ATP -> 2-deoxy-D-ribose 5-phosphate + ADP + H+ in the c_03. deoxyribokinase, encoded by RBK1.
- H2O + phosphatidate -> diglyceride + 2 H+ + phosphate in the c_03. diacylglycerol pyrophosphate phosphatase, encoded by DPP1.
- (S)-dihydroorotate + oxygen -> hydrogen peroxide + orotate in the c_03. dihydoorotic acid dehydrogenase, encoded by URA1.
- dihydrofolic acid + H+ + NADPH -> NADP(+) + THF in the c_11. dihydrofolate reductase, encoded by DFR1.
- 7,8-dihydroneopterin -> 2-amino-6-(hydroxymethyl)-7,8-dihydropteridin-4-ol + glycolaldehyde in the c_11. dihydroneopterin aldolase, encoded by FOL1.
- 2-amino-6-(hydroxymethyl)-7,8-dihydropteridin-4-ol + ATP -> (2-amino-4-hydroxy-7,8-dihydropteridin-6-yl)methyl trihydrogen diphosphate + AMP + H+ in the c_11. 2-amino-4-hydroxy-6-hydroxymethyldihydropteridine diphosphokinase, encoded by FOL1.
- (2-amino-4-hydroxy-7,8-dihydropteridin-6-yl)methyl trihydrogen diphosphate + 4-aminobenzoate -> 7,8-dihydropteroate + diphosphate in the c_11. dihydropteroate synthase, encoded by FOL1.
- 2-amino-6-(hydroxymethyl)-7,8-dihydropteridin-4-ol + 4-aminobenzoate -> 7,8-dihydropteroate + H2O in the c_11. dihydropteroate synthase, encoded by FOL1.
- dolichyl D-mannosyl phosphate -> dolichyl phosphate + H+ + mannan in the c_04. dolichyl-phosphate-mannose--protein mannosyltransferase, encoded by (PMT5)_OR_(PMT4)_OR_(PMT3)_OR_((PMT2)_AND_(PMT1)).
- 6-(alpha-D-glucosaminyl)-O-acyl-1-phosphatidyl-1D-myo-inositol + dolichyl D-mannosyl phosphate <-> 6-O-[alpha-D-mannosyl-(1->4)-alpha-D-glucosaminyl]-O-acyl-1-phosphatidyl-1D-myo-inositol + dolichyl phosphate in the c_04. GPI-anchor assembly, step 5, encoded by (PBN1)_AND_(GPI14).
- 6-O-[alpha-D-mannosyl-(1->4)-alpha-D-glucosaminyl]-O-acyl-1-phosphatidyl-1D-myo-inositol + phosphatidylethanolamine <-> 6-O-{2-O-[(2-aminoethyl)phosphoryl]-alpha-D-mannosyl-(1->4)-alpha-D-glucosaminyl}-O-acyl-1-phosphatidyl-1D-myo-inositol in the c_04. GPI-anchor assembly, step 6, encoded by MCD4.
- 6-O-{2-O-[(2-aminoethyl)phosphoryl]-alpha-D-mannosyl-(1->4)-alpha-D-glucosaminyl}-O-acyl-1-phosphatidyl-1D-myo-inositol + dolichyl D-mannosyl phosphate <-> 6-O-{alpha-D-mannosyl-(1->6)-2-O-[(2-aminoethyl)phosphoryl]-alpha-D-mannosyl-(1->4)-alpha-D-glucosaminyl}-O-acyl-1-phosphatidyl-1D-myo-inositol + dolichyl phosphate in the c_04. GPI-anchor assembly, step 7, encoded by GPI18.
- 6-O-{alpha-D-mannosyl-(1->6)-2-O-[(2-aminoethyl)phosphoryl]-alpha-D-mannosyl-(1->4)-alpha-D-glucosaminyl}-O-acyl-1-phosphatidyl-1D-myo-inositol + dolichyl D-mannosyl phosphate <-> 6-O-{alpha-D-mannosyl-(1->2)-alpha-D-mannosyl-(1->6)-2-O-[(2-aminoethyl)phosphoryl]-alpha-D-mannosyl-(1->4)-alpha-D-glucosaminyl}-O-acyl-1-phosphatidyl-1D-myo-inositol in the c_04. GPI-anchor assembly, step 8, encoded by GPI10.
- 6-O-{alpha-D-mannosyl-(1->2)-alpha-D-mannosyl-(1->6)-2-O-[(2-aminoethyl)phosphoryl]-alpha-D-mannosyl-(1->4)-alpha-D-glucosaminyl}-O-acyl-1-phosphatidyl-1D-myo-inositol + phosphatidylethanolamine <-> 6-[6-(2-aminoethylphosphoryl)-alpha-mannosyl-(1->6)-2-(2-aminoethylphosphoryl)-alpha-mannosyl-(1->6)-alpha-2-(2-aminoethylphosphoryl)mannosyl-(1->4)-alpha-glucosaminyl]-O-acyl-1-phosphatidyl-1D-myo-inositol + diglyceride in the c_04. GPI-anchor assembly, step 9, encoded by (GPI11)_OR_(GPI13).
- CDP-choline + diglyceride -> CMP + phosphatidylcholine in the c_04. cholinephosphotransferase, encoded by CPT1.
- H2O + pectin -> D-galacturonate in the c_06. endopolygalacturonase, encoded by PGU1.
- 3-hydroxyacyl-CoA <-> H2O + trans-2,3-didehydroacyl-CoA in the c_04. enoyl-CoA hydratase, encoded by PHS1.
- ATP + ethanolamine -> ADP + H+ + O-phosphoethanolamine in the c_03. ethanolamine kinase, encoded by (EKI1)_OR_(CKI1).
- (1->3)-beta-D-glucan + H2O -> D-glucose in the c_06. exo-1,3-beta-glucan glucohydrase, encoded by (EXG2)_OR_(BGL2)_OR_(EXG1)_OR_(DSE4)_OR_(SPR1).
- 8 CoA + 8 H2O + 8 NAD + NADPH + oleoyl-CoA + 8 oxygen -> 9 acetyl-CoA + 7 H+ + 8 hydrogen peroxide + 8 NADH + NADP(+) in the c_15. fatty acid oxidation, encoded by ((POX1)_AND_(POT1)_AND_(FOX2)_AND_(ECI1)_AND_(SPS19))_OR_((POX1)_AND_(POT1)_AND_(FOX2)_AND_(ECI1)_AND_(SPS19)_AND_(DCI1))_OR_((POX1)_AND_(POT1)_AND_(FOX2)_AND_(SPS19)_AND_(DCI1)).
- 8 CoA + 8 H2O + 8 NAD + oleoyl-CoA + 7 oxygen -> 9 acetyl-CoA + 8 H+ + 7 hydrogen peroxide + 8 NADH in the c_15. fatty acid oxidation, encoded by ((POX1)_AND_(POT1)_AND_(FOX2)_AND_(ECI1))_OR_((POX1)_AND_(POT1)_AND_(FOX2)_AND_(DCI1)).
- 8 CoA + 8 H2O + 8 NAD + 2 NADPH + octadec-9-ynoyl-CoA + 8 oxygen -> 9 acetyl-CoA + 6 H+ + 8 hydrogen peroxide + 8 NADH + 2 NADP(+) in the c_15. fatty acid oxidation, encoded by ((POX1)_AND_(POT1)_AND_(FOX2)_AND_(ECI1)_AND_(SPS19))_OR_((POX1)_AND_(POT1)_AND_(FOX2)_AND_(ECI1)_AND_(SPS19)_AND_(DCI1))_OR_((POX1)_AND_(POT1)_AND_(FOX2)_AND_(SPS19)_AND_(DCI1)).
- 8 CoA + 8 H2O + 8 NAD + NADPH + octadec-9-ynoyl-CoA + 7 oxygen -> 9 acetyl-CoA + 7 H+ + 7 hydrogen peroxide + 8 NADH + NADP(+) in the c_15. fatty acid oxidation, encoded by ((POX1)_AND_(POT1)_AND_(FOX2)_AND_(ECI1)_AND_(SPS19))_OR_((POX1)_AND_(POT1)_AND_(FOX2)_AND_(SPS19)_AND_(DCI1)).